One subsystem of 12842 (SBRG/Pseudomonas_putida_GEMs), a genome-scale metabolic model of an organism or community that the file does not name: 14 reactions and 3 genes.
The model file names no subsystems; reactions are grouped by the subsystem or pathway that their identifiers have in BiGG, VMH, KEGG or MetaCyc, so a group may be only a fragment of its pathway.

1. 1 Pyrroline 2 carboxylate cyclation
   5-Amino-2-oxopentanoate <-> 1-Pyrroline-2-carboxylate + H2O + H+  (cytosol)
   Genes: PP_s0001

2. aminopeptidase Ala His, EC 3.4.11.2
   L alaninylhistidine + H2O -> L-Alanine + L-Histidine  (cytosol)
   Genes: PP_0980 or PP_2017

3. aminopeptidase Ala Leu, EC 3.4.11.2
   L alaninylleucine + H2O -> L-Alanine + L-Leucine  (cytosol)
   Genes: PP_0980 or PP_2017

4. aminopeptidase Ala Thr, EC 3.4.11.2
   L alaninylthreonine + H2O -> L-Alanine + L-Threonine  (cytosol)
   Genes: PP_0980 or PP_2017

5. aminopeptidase Ala Trp, EC 3.4.11.2
   L alaninyltryptophan + H2O -> L-Alanine + L-Tryptophan  (cytosol)
   Genes: PP_0980 or PP_2017

6. aminopeptidase Gly Gly, EC 3.4.11.2
   Glycylglycine + H2O -> 2 Glycine  (cytosol)
   Genes: PP_0980 or PP_2017

7. aminopeptidase Gly Gln, EC 3.4.11.2
   L glycinylglutamine + H2O -> L-Glutamine + Glycine  (cytosol)
   Genes: PP_0980 or PP_2017

8. aminopeptidase Gly Glu, EC 3.4.11.2
   L glycinylglutamate + H2O -> L-Glutamate + Glycine  (cytosol)
   Genes: PP_0980 or PP_2017

9. aminopeptidase Gly Met, EC 3.4.11.2
   L Glycinylmethionine + H2O -> Glycine + L-Methionine  (cytosol)
   Genes: PP_0980 or PP_2017

10. aminopeptidase Gly Phe, EC 3.4.11.2
   Glycylphenylalanine + H2O -> Glycine + L-Phenylalanine  (cytosol)
   Genes: PP_2017 or PP_0980

11. aminopeptidase Gly Ser, EC 3.4.11.2
   L glycinylserine + H2O -> Glycine + L-Serine  (cytosol)
   Genes: PP_0980 or PP_2017

12. aminopeptidase His Gly, EC 3.4.11.2
   H2O + L histidinylglycine -> Glycine + L-Histidine  (cytosol)
   Genes: PP_0980 or PP_2017

13. aminopeptidase His His, EC 3.4.11.2
   H2O + L histidinylhistidine -> 2 L-Histidine  (cytosol)
   Genes: PP_0980 or PP_2017

14. aminopeptidase LeuLeu, EC 3.4.11.2
   H2O + Leucylleucine -> 2 L-Leucine  (cytosol)
   Genes: PP_0980 or PP_2017

Subsystem: Alternate Carbon and Nitrogen source, Dipeptide Metabolism